One subsystem of Streptomyces venezuelae (jmcamza/biotech-strains-gems), a genome-scale metabolic model of Streptomyces venezuelae: 19 reactions and 28 genes.
The model file names no subsystems; reactions are grouped by the subsystem or pathway that their identifiers have in BiGG, VMH, KEGG or MetaCyc, so a group may be only a fragment of its pathway.

- D-Erythrose 4-phosphate + H2O + Phosphoenolpyruvate => 2-Dehydro-3-deoxy-D-arabino-heptonate 7-phosphate + Phosphate in the cytosol. 3-deoxy-D-arabino-heptulosonate 7-phosphate synthetase (EC 2.5.1.54), encoded by WP_055646367.1.
- 2-Dehydro-3-deoxy-D-arabino-heptonate 7-phosphate => 3-Dehydroquinate + Phosphate in the cytosol. 3-dehydroquinate synthase (EC 4.2.3.4), encoded by WP_055644568.1.
- 3-Dehydroquinate => 3-Dehydroshikimate + H2O in the cytosol. 3-dehydroquinate dehydratase, irreversible (EC 4.2.1.10), encoded by WP_055639444.1 or WP_055644569.1.
- 3-Dehydroshikimate + H+ + NADPH <=> NADP+ + Shikimate in the cytosol. Shikimate dehydrogenase (EC 1.1.1.282), encoded by WP_055644564.1.
- ATP + Shikimate => ADP + H+ + Shikimate 5-phosphate in the cytosol. Shikimate kinase (EC 2.7.1.71), encoded by WP_055644567.1.
- Phosphoenolpyruvate + Shikimate 5-phosphate <=> 5-O-(1-Carboxyvinyl)-3-phosphoshikimate + Phosphate in the cytosol. 3-phosphoshikimate 1-carboxyvinyltransferase (EC 2.5.1.19), encoded by WP_055641069.1 or WP_055641414.1.
- 5-O-(1-Carboxyvinyl)-3-phosphoshikimate => Chorismate + Phosphate in the cytosol. Chorismate synthase (EC 4.2.3.5), encoded by WP_055644566.1.
- Chorismate + L-Glutamine => Anthranilate + L-Glutamate + H+ + Pyruvate in the cytosol. Anthranilate synthase (EC 4.1.3.27), encoded by WP_055644088.1 or WP_055644473.1.
- Anthranilate + 5-Phospho-alpha-D-ribose 1-diphosphate => Diphosphate + N-(5-Phospho-D-ribosyl)anthranilate in the cytosol. Anthranilate phosphoribosyltransferase (EC 2.4.2.18), encoded by WP_055643998.1.
- N-(5-Phospho-D-ribosyl)anthranilate => 1-(2-Carboxyphenylamino)-1-deoxy-D-ribulose 5-phosphate in the cytosol. Phosphoribosylanthranilate isomerase (irreversible) (EC 5.3.1.24), encoded by WP_055644081.1.
- 1-(2-Carboxyphenylamino)-1-deoxy-D-ribulose 5-phosphate + H+ => C'-(3-Indolyl)-glycerol 3-phosphate + CO2 + H2O in the cytosol. Indole-3-glycerol-phosphate synthase (EC 4.1.1.48), encoded by WP_055644091.1.
- C'-(3-Indolyl)-glycerol 3-phosphate + L-Serine => Glyceraldehyde 3-phosphate + H2O + L-Tryptophan in the cytosol. Tryptophan synthase (indoleglycerol phosphate) (EC 4.2.1.20), encoded by WP_055644092.1 and WP_055644093.1.
- C'-(3-Indolyl)-glycerol 3-phosphate => Glyceraldehyde 3-phosphate + Indole in the cytosol. Tryptophan synthase (indoleglycerol phosphate) (EC 4.2.1.20), encoded by WP_055644092.1 and WP_055644093.1.
- Indole + L-Serine => H2O + L-Tryptophan in the cytosol. Tryptophan synthase (indole) (EC 4.2.1.20), encoded by WP_055644092.1 and WP_055644093.1.
- 2-Oxoglutarate + L-Phenylalanine <=> L-Glutamate + Phenylpyruvate in the cytosol. Phenylalanine transaminase (EC 2.6.1.9), encoded by WP_055641486.1 or WP_055641872.1 or WP_055644497.1 or WP_055644628.1 or WP_055644915.1 or WP_055645118.1 or WP_055645978.1.
- 2-Oxoglutarate + L-Tyrosine <=> 3-(4-Hydroxyphenyl)pyruvate + L-Glutamate in the cytosol. Tyrosine transaminase (EC 2.6.1.1, 2.6.1.5, 2.6.1.57), encoded by WP_055641486.1 or WP_055641872.1 or WP_055644497.1 or WP_055644628.1 or WP_055645118.1.
- Chorismate => Prephenate in the cytosol. Chorismate mutase (EC 5.4.99.5), encoded by WP_055644118.1 or WP_055646407.1.
- NAD+ + Prephenate => 3-(4-Hydroxyphenyl)pyruvate + CO2 + NADH in the cytosol. Prephenate dehydrogenase (EC 1.3.1.12), encoded by WP_055644118.1 or WP_055644325.1 or WP_055644937.1.
- H+ + Prephenate => CO2 + H2O + Phenylpyruvate in the cytosol. Prephenate dehydratase (EC 4.2.1.91), encoded by WP_055642394.1.

Subsystem: Tyrosine, Tryptophan, and Phenylalanine Metabolism